One subsystem of EMBL GEMs Bacteroides cellulosilyticus WH2, a genome-scale metabolic model of Bacteroides cellulosilyticus WH2: 6 reactions and 5 genes.
The model file names no subsystems; reactions are grouped by the subsystem or pathway that their identifiers have in BiGG, VMH, KEGG or MetaCyc, so a group may be only a fragment of its pathway.

- L-Alanine + H2O + Nicotinamide adenine dinucleotide -> H+ + Nicotinamide adenine dinucleotide - reduced + Ammonium + Pyruvate in the cytosol. L-alanine dehydrogenase (EC 1.4.1.1), encoded by WP_029429132.1.
- L-Aspartate 4-semialdehyde + H+ + Nicotinamide adenine dinucleotide phosphate - reduced + Putrescine -> H2O + Nicotinamide adenine dinucleotide phosphate + Carboxyspermidine in the cytosol. Carboxyspermidine dehydrogenase (EC 1.5.1.43), encoded by WP_029427693.1.
- H+ + Carboxyspermidine -> CO2 + Spermidine in the cytosol. Carboxynorspermidine decarboxylase (EC 4.1.1.96), encoded by nspC.
- LL-2,6-Diaminoheptanedioate + 2-Oxoglutarate -> L-Glutamate + H+ + H2O + 2,3,4,5-Tetrahydrodipicolinate in the cytosol. LL-diaminopimelate aminotransferase (EC 2.6.1.83), encoded by WP_029428194.1.
- ATP + Coenzyme A + 4-Hydroxyphenylacetate -> AMP + Diphosphate + 4 Hydroxyphenylacetyl CoA C29H42N7O18P3S in the cytosol. Phenylacetate-CoA ligase (hydroxyphenylacetate) (EC 6.2.1.-), encoded by INE78_RS16070.
- ATP + Coenzyme A + Indole 3 acetate -> AMP + Diphosphate + S-2-(indol-3-yl)acetyl-CoA in the cytosol. Phenylacetate-CoA ligase (indoleacetate), encoded by INE78_RS16070.

Genes: WP_029429132.1, nspC, WP_029427693.1, WP_029428194.1, INE78_RS16070

Subsystem: Amino Acid Metabolism